Path2Models BMID000000140591: Isoquinoline alkaloid biosynthesis
Organism: Liberibacter solanacearum (strain CLso-ZC1)
2 reactions and 1 gene.
The model assigns no subsystems; reactions are grouped by the KEGG pathway of their KEGG reaction, so a group may be only a fragment of its pathway. Arrows are two-way because the pipeline did not curate directions.

1. L-tyrosine:2-oxoglutarate aminotransferase, EC 2.6.1.1, 2.6.1.5, 2.6.1.57, 2.6.1.9
   2-oxoglutarate + L-tyrosine zwitterion <-> 3-(4-hydroxyphenyl)pyruvate + L-glutamate  (intracellular)
   Genes: CKC_RS00240

2. L-Tyrosine:oxygen oxidoreductase (deaminating), EC 1.4.3.2
   H(+) + H2O + dioxygen + L-tyrosine zwitterion <-> H(+) + NH4(+) + 3-(4-hydroxyphenyl)pyruvate + hydrogen peroxide  (intracellular)
   Genes: CKC_RS00240